A KEGG organism pathway
Organism: Streptococcus anginosus C238 (Prokaryotes > Bacteria > Bacilli > Streptococcus)
The steps and any description are KEGG's general ones. This genome's genes are matched to them by orthology.

Genes
- secY (SANR_1959): preprotein translocase subunit [K03076]
- secG (SANR_0937): putative preprotein translocase subunit SecG [K03075]
- yajC (SANR_0246): preprotein translocase subunit YajC [K03210]
- yajC1 (SANR_1707): preprotein translocase, YajC subunit [K03210]
- yidC (SANR_1574): OxaA-like protein precursor [K03217]
- SANR_1924: hypothetical protein [K03217]
- secA (SANR_1661): preprotein translocase, SecA subunit [K03070; EC 7.4.2.8]
- ffh (SANR_1021): signal recognition particle protein [K03106; EC 3.6.5.4]
- ftsY (SANR_0697): cell division protein [K03110]
- SANR_0832: putative signal peptidase [K03100; EC 3.4.21.89]
- spi (SANR_1879): signal peptidase I [K03100; EC 3.4.21.89]
- lspA (SANR_0766): putative signal peptidase II [K03101; EC 3.4.23.36]

This pathway is Protein export - Streptococcus anginosus C238.
KEGG pathway sanc03060
Class: Genetic Information Processing > Folding, sorting and degradation
